AGORA 1.03 Paenibacillus daejeonensis DSM 15491: Butanoate metabolism
Organism: Paenibacillus daejeonensis DSM 15491
3 reactions and 2 genes.

- crotonoyl-CoA(4-) + proton + Nicotinamide adenine dinucleotide - reduced <=> Butanoyl-CoA + Nicotinamide adenine dinucleotide in the cytosol. acyl-CoA dehydrogenase (butanoyl-CoA) (EC 1.3.1.44, 1.3.1.9, 1.3.99.2), encoded by g.29647.CDS.1951.
- (R)-Acetoin + Coenzyme A + Nicotinamide adenine dinucleotide <=> acetaldehyde + Acetyl-CoA + proton + Nicotinamide adenine dinucleotide - reduced in the cytosol. acetoin dehydrogenase complex, no gene assigned.
- Acetoacetyl-CoA + proton + Nicotinamide adenine dinucleotide phosphate - reduced => (S)-3-hydroxybutanoyl-CoA(4-) + Nicotinamide adenine dinucleotide phosphate in the cytosol. acetoacetyl-CoA reductase reversible, encoded by g.29647.CDS.4170 or g.29647.CDS.4170.